One subsystem of Model Exported from COBRA Toolbox (emilpaulitz/PCM), a genome-scale metabolic model of an organism or community that the file does not name: 3 reactions and 4 genes.

- UDP-6-sulfoquinovose [chloroplast] + [GL0201] DG(18:1(9Z)/16:0), prokaryotic [chloroplastMembrane] => Uridine diphosphate [chloroplast] + H+, proton [chloroplast] + [GL0501] SQDG(18:1(9Z)/16:0), prokaryotic [chloroplastMembrane]. sulfoquinovosyl transferase (EC 2.4.1.-), encoded by ATSah_0_5G10230.
- O2, oxygen [chloroplast] + 2 H+, proton [chloroplast] + 2 Reduced ferredoxin [chloroplast] + [GL0501] SQDG(18:1(9Z)/16:0), prokaryotic [chloroplastMembrane] => 2 H2O, water [chloroplast] + 2 Oxidized ferredoxin [chloroplast] + [GL0501] SQDG(18:2(9Z,12Z)/16:0), prokaryotic [chloroplastMembrane]. omega-6 fatty acid desaturase, chloroplastic (EC 1.14.19.23), encoded by ATSah_0_4G39280.
- O2, oxygen [chloroplast] + 2 H+, proton [chloroplast] + 2 Reduced ferredoxin [chloroplast] + [GL0501] SQDG(18:2(9Z,12Z)/16:0), prokaryotic [chloroplastMembrane] => 2 H2O, water [chloroplast] + 2 Oxidized ferredoxin [chloroplast] + [GL0501] SQDG(18:3(9Z,12Z,15Z)/16:0), prokaryotic [chloroplastMembrane]. sn-2 acyl-lipid omega-3 desaturase, chloroplastic (EC 1.14.19.35), encoded by ATSah_0_3G20030 or ATSah_0_5G14320. PMID 15545277.

Genes: ATSah_0_4G39280, ATSah_0_3G20030, ATSah_0_5G14320, ATSah_0_5G10230

Subsystem: sulfolipid synthesis, prokaryotic pathway